Sulfur metabolism in Firmicutes bacterium CAG:240
Subsystem of 1263013.0 (lanl/friendlyNets), a genome-scale metabolic model of Firmicutes bacterium CAG:240. It holds 3 reactions and 1 gene.
The model file names no subsystems; reactions are grouped by the subsystem or pathway that their identifiers have in BiGG, VMH, KEGG or MetaCyc, so a group may be only a fragment of its pathway.

- 3-phosphoadenylylsulfate + trdrd -> Adenosine 3-5-bisphosphate + H+ + Sulfite + trdox in the cytosol. adenosine 3',5'-bisphosphate,sulfite:oxidized-thioredoxin oxidoreductase (3'-phosphoadenosine-5'-phosphosulfate -forming) (EC 1.8.4.8), encoded by CDB44324.1.
- 2 Cytochrome c3+ + H2S -> H+ + S + 2 Cytochrome c2+ in the cytosol. hydrogen-sulfide:flavocytochrome c oxidoreductase (EC 1.8.2.3), no gene assigned.
- 5 H2O + 8 Cytochrome c3+ + H2S2O3 -> 2 Sulfate + 11 H+ + 8 Cytochrome c2+ in the cytosol. rxn40040_c0, no gene assigned.